diacylglycerol biosynthesis (PUFA enrichment in oilseed) in an organism or community that the file does not name
Subsystem of filtered-Reactions.tbl (DriesClose/Validation-PaRMMoSaHN), a genome-scale metabolic model of an organism or community that the file does not name. It holds 4 reactions and 1 gene.

- CDPcholine + 1,2-Diacyl-sn-glycerol => H+ + CMP + Lecithin in the cytosol. CDP-choline:1,2-diacyl-sn-glycerol cholinephosphotransferase (EC 2.7.8.2, 2.7.8.16), encoded by BCPNCO_14715.
- CDPcholine + 1-Alkyl-2-acetyl-sn-glycerol <=> H+ + CMP + 2-Acetyl-1-alkyl-sn-glycero-3-phosphocholine in the cytosol. CDP-choline:1-alkyl-2-acetylglycerol cholinephosphotransferase (EC 2.7.8.2, 2.7.8.16), encoded by BCPNCO_14715.
- 1,2-Diacyl-sn-glycerol + CMP-2-trimethylaminoethylphosphonate <=> H+ + CMP + Diacylglyceryl-2-trimethylaminoethylphosphonate in the cytosol. CMP-N-trimethyl-2-aminoethylphosphonate:1,2-diacylglycerol cholinephosphotransferase (EC 2.7.8.2, 2.7.8.16), encoded by BCPNCO_14715.
- CDPcholine + 1-Alkyl-2-acylglycerol <=> H+ + CMP + 1-Radyl-2-acyl-sn-glycero-3-phosphocholine in the cytosol. rxn07266 (EC 2.7.8.2, 2.7.8.16), encoded by BCPNCO_14715.